SRR9275469.asm1 (Gibbons-Lab/2021_microbiome_course_data): Pentose phosphate pathway
Organism: an organism or community that the file does not name
15 reactions and 22 genes.
The model file names no subsystems; reactions are grouped by the subsystem or pathway that their identifiers have in BiGG, VMH, KEGG or MetaCyc, so a group may be only a fragment of its pathway.

1. Glucose 6-phosphate dehydrogenase, EC 1.1.1.363, 1.1.1.49
   D-Glucose 6-phosphate + NADP+ <-> 6-phospho-D-glucono-1,5-lactone + H+ + NADPH  (cytosol)
   Genes: k141_122_20
   Rhea 15841, 15842; KEGG R00835; MetaNetX MNXR99907

2. 6-phosphogluconolactonase, EC 3.1.1.31
   6-phospho-D-glucono-1,5-lactone + H2O -> 6-Phospho-D-gluconate + H+  (cytosol)
   Genes: k141_122_20 or k141_122_21 or k141_143_112 or k141_143_5 or k141_55_140
   Rhea 12556, 12557; KEGG R02035; MetaNetX MNXR102539

3. 6-phosphogluconate dehydratase, EC 4.2.1.12
   6-Phospho-D-gluconate -> 2-Dehydro-3-deoxy-D-gluconate 6-phosphate + H2O  (cytosol)
   Genes: k141_143_168
   Rhea 17277, 17278; KEGG R02036; MetaNetX MNXR97898

4. 2-dehydro-3-deoxy-phosphogluconate aldolase, EC 4.1.2.14, 4.1.2.55
   2-Dehydro-3-deoxy-D-gluconate 6-phosphate -> Glyceraldehyde 3-phosphate + Pyruvate  (cytosol)
   Rhea 17089, 17090; KEGG R05605; MetaNetX MNXR97897

5. Transaldolase, EC 2.2.1.2
   Glyceraldehyde 3-phosphate + Sedoheptulose 7-phosphate <-> D-Erythrose 4-phosphate + D-Fructose 6-phosphate  (cytosol)
   Genes: k141_104_24
   Rhea 17053, 17054; KEGG R01827; MetaNetX MNXR104715

6. Sedoheptulose 1,7-bisphosphate D-glyceraldehyde-3-phosphate-lyase, EC 4.1.2.13
   Sedoheptulose 1,7-bisphosphate <-> Dihydroxyacetone phosphate + D-Erythrose 4-phosphate  (cytosol)
   Genes: k141_104_160
   Rhea 30167, 30168; KEGG R01829; MetaNetX MNXR99461

7. Transketolase, EC 2.2.1.1
   D-Erythrose 4-phosphate + D-Xylulose 5-phosphate <-> D-Fructose 6-phosphate + Glyceraldehyde 3-phosphate  (cytosol)
   Genes: k141_106_26 or k141_33_63 or k141_33_64 or k141_56_18 or (k141_33_63 and k141_33_64) or (k141_33_63 and k141_56_18) or (k141_33_64 and k141_56_19)
   Rhea 27626, 27627; KEGG R01830; MetaNetX MNXR104869

8. Transketolase, EC 2.2.1.1
   Alpha-D-Ribose 5-phosphate + D-Xylulose 5-phosphate <-> Glyceraldehyde 3-phosphate + Sedoheptulose 7-phosphate  (cytosol)
   Genes: k141_106_26 or k141_33_63 or k141_33_64 or k141_56_18 or (k141_33_63 and k141_33_64) or (k141_33_63 and k141_56_18) or (k141_33_64 and k141_56_19)
   MetaNetX MNXR104868

9. Phosphofructokinase (s7p), EC 2.7.1.11
   ATP + Sedoheptulose 7-phosphate -> ADP + H+ + Sedoheptulose 1,7-bisphosphate  (cytosol)
   Genes: k141_143_156 or k141_58_140 or k141_63_20
   Rhea 31443, 31444; KEGG R01843; MetaNetX MNXR102510

10. Sedoheptulose-bisphosphatase, EC 3.1.3.11, 3.1.3.37
   H2O + Sedoheptulose 1,7-bisphosphate -> Phosphate + Sedoheptulose 7-phosphate  (cytosol)
   Genes: k141_122_10
   Rhea 17461, 17462; KEGG R01845; MetaNetX MNXR104279

11. Phosphogluconate dehydrogenase, EC 1.1.1.351, 1.1.1.44
   6-Phospho-D-gluconate + NADP+ -> CO2 + NADPH + D-Ribulose 5-phosphate  (cytosol)
   Genes: k141_122_19
   Rhea 10116, 10117; KEGG R01528; MetaNetX MNXR100389

12. Ribulose 5-phosphate 3-epimerase, EC 5.1.3.1
   D-Ribulose 5-phosphate <-> D-Xylulose 5-phosphate  (cytosol)
   Genes: k141_37_17
   Rhea 13677, 13678; KEGG R01529; MetaNetX MNXR104083

13. Ribose-5-phosphate isomerase, EC 5.3.1.6
   Alpha-D-Ribose 5-phosphate <-> D-Ribulose 5-phosphate  (cytosol)
   Genes: k141_106_27 or k141_75_1
   MetaNetX MNXR104084

14. Glucose 6 phosphate isomerase, EC 5.1.3.15, 5.3.1.9
   D-Glucose 6-phosphate <-> Beta D glucose 6 phosphate  (cytosol)
   Genes: k141_143_185
   MetaNetX MNXR99909

15. Beta-D-Glucose-6-phosphate NADP+ 1-oxoreductase, EC 1.1.1.363, 1.1.1.49
   Beta D glucose 6 phosphate + NADP+ -> 6-phospho-D-glucono-1,5-lactone + H+ + NADPH  (cytosol)
   Genes: k141_122_20
   KEGG R02736; MetaNetX MNXR99903